One subsystem of 376_genome (pavan-kumar-s/community_modelling), a genome-scale metabolic model of an organism or community that the file does not name: 8 reactions and 7 genes.

1. chorismate pyruvate-lyase (amino-accepting; anthranilate-forming), EC 4.1.3.27
   NH3 + Chorismate => Pyruvate + H+ + H2O + Anthranilate  (cytosol)
   Genes: NODE_3_518064_519446

2. N-(5-Phospho-D-ribosyl)anthranilate:pyrophosphate phosphoribosyl-transferase, EC 2.4.2.18
   PRPP + Anthranilate => H+ + PPi + N-5-phosphoribosyl-anthranilate  (cytosol)
   Genes: NODE_3_520069_521058

3. N-(5-Phospho-beta-D-ribosyl)anthranilate ketol-isomerase, EC 5.3.1.24
   N-5-phosphoribosyl-anthranilate <=> 1-(2-carboxyphenylamino)-1-deoxyribulose 5-phosphate  (cytosol)
   Genes: NODE_3_521937_522539

4. 1-(2-Carboxyphenylamino)-1-deoxy-D-ribulose-5-phosphate carboxy-lyase(cyclizing), EC 4.1.1.48
   H+ + 1-(2-carboxyphenylamino)-1-deoxyribulose 5-phosphate => CO2 + H2O + Indoleglycerol phosphate  (cytosol)
   Genes: NODE_3_521113_521886

5. (1S,2R)-1-C-(indol-3-yl)glycerol 3-phosphate D-glyceraldehyde-3-phosphate-lyase, EC 4.2.1.20
   Indoleglycerol phosphate <=> indol + Glyceraldehyde3-phosphate  (cytosol)
   Genes: NODE_3_522564_523283 and NODE_3_516837_517970

6. L-serine hydro-lyase (adding indole; L-tryptophan-forming), EC 4.2.1.20
   L-Serine + indol => H2O + L-Tryptophan  (cytosol)
   Genes: NODE_3_522564_523283 and NODE_3_516837_517979

7. L-serine hydro-lyase [adding 1-C-(indol-3-yl)glycerol 3-phosphate; L-tryptophan and glyceraldehyde-3-phosphate-forming], EC 4.2.1.20
   L-Serine + Indoleglycerol phosphate => H2O + L-Tryptophan + Glyceraldehyde3-phosphate  (cytosol)
   Genes: NODE_3_522564_523283 and NODE_3_516837_517970

8. Chorismate pyruvate-lyase (amino-accepting), EC 4.1.3.27
   L-Glutamine + Chorismate => Pyruvate + H+ + L-Glutamate + Anthranilate  (cytosol)
   Genes: NODE_3_518064_519446

Genes: NODE_3_522564_523283, NODE_3_516837_517979, NODE_3_518064_519446, NODE_3_520069_521058, NODE_3_516837_517970, NODE_3_521113_521886, NODE_3_521937_522539

Subsystem: TRPSYN-PWY2